One subsystem of AGORA2 Helicobacter pylori GAM114Ai, a genome-scale metabolic model of Helicobacter pylori GAM114Ai, version 2.01: 13 reactions and 12 genes.
Reactions are grouped by the subsystem they have in other AGORA2 strains.

1. 3-Mercaptopyruvate:Cyanide Sulfurtransferase, EC 2.8.1.2
   3-mercaptopyruvate + Sulfite -> Pyruvate + thiosulfate(2-)  (cytoplasm)
   Genes: WP_025451682.1 or WP_001155633.1 or HMPREF1396_RS05625

2. 3-Mercaptopyruvate Sulfurtransferase, EC 2.8.1.2
   hydrogen cyanide + 3-mercaptopyruvate -> proton + Pyruvate + thiocyanate  (cytoplasm)
   Genes: HMPREF1396_RS05625 or WP_001155633.1 or WP_025451682.1

3. L-methionine-S-oxide reductase, reversible, EC 1.8.4.13, 1.8.4.14
   L-Methionine Sulfoxide + Reduced thioredoxin <-> Water + L-methionine + Oxidized thioredoxin  (cytoplasm)
   Genes: HMPREF1396_RS02900

4. Methionine Adenosyltransferase, EC 2.5.1.6
   ATP + Water + L-methionine -> S-Adenosyl-L-methionine + hydrogenphosphate + Diphosphate  (cytoplasm)
   Genes: HMPREF1396_RS03030

5. S-ribosylhomocysteine cleavage enzyme, EC 4.4.1.21
   S-Ribosyl-L-homocysteine -> 4,5-dihydroxy-2,3-pentanedione + L-homocysteine  (cytoplasm)
   Genes: WP_000783587.1 or HMPREF1396_RS06360

6. Cystathionine Beta-Synthase, EC 4.2.1.22
   L-homocysteine + L-serine -> L-cystathionine + Water  (cytoplasm)
   Genes: 1159024.3.149_8.peg

7. Cystathionine G-Lyase, EC 4.4.1.1
   L-cystathionine + Water -> 2-Oxobutanoate + L-cysteine + Ammonium  (cytoplasm)
   Genes: HMPREF1396_RS06365

8. O-succinylhomoserine lyase (elimination), reversible, EC 4.2.99.9
   Water + O-Succinyl-L-homoserine <-> 2-Oxobutanoate + proton + Ammonium + Succinate  (cytoplasm)
   Genes: WP_025451737.1

9. O-succinylhomoserine lyase reversible, EC 4.2.99.9
   L-cysteine + O-Succinyl-L-homoserine <-> L-cystathionine + proton + Succinate  (cytoplasm)
   Genes: WP_025451737.1

10. Cysteine Desulfhydrase, EC 4.4.1.1
   L-cysteine + Water -> Hydrogen sulfide + Ammonium + Pyruvate  (cytoplasm)
   Genes: HMPREF1396_RS06365

11. cysteine synthase, EC 2.5.1.47
   O-Acetyl-L-serine + Hydrogen sulfide -> Acetate + L-cysteine + proton  (cytoplasm)
   Genes: 1159024.3.149_8.peg

12. Serine acetyltransferase (EC 2.3.1.30)
   Acetyl-CoA + L-serine -> O-Acetyl-L-serine + Coenzyme A  (cytoplasm)
   Genes: 1159024.3.1192_1.peg

13. L-Serine Ammonia-Lyase Ec:4.3.1.17
   L-serine -> Ammonium + Pyruvate  (cytoplasm)
   Genes: HMPREF1396_RS03355 and HMPREF1396_RS03355

Genes: HMPREF1396_RS06365, 1159024.3.149_8.peg, WP_025451682.1, WP_001155633.1, HMPREF1396_RS05625, HMPREF1396_RS03030, HMPREF1396_RS02900, WP_000783587.1, HMPREF1396_RS06360, 1159024.3.1192_1.peg, WP_025451737.1, HMPREF1396_RS03355

Subsystem: Methionine and cysteine metabolism